One subsystem of Automatically generated from KEGG database (eljungqvist/eciGEL), a genome-scale metabolic model of an organism or community that the file does not name: 8 reactions and 6 genes.

1. palmitoyl-CoA:electron-transfer flavoprotein 2,3-oxidoreductase, EC 1.3.3.6, 1.3.8.7, 1.3.8.8, 1.3.8.9
   FADH2 + trans-Hexadec-2-enoyl-CoA -> FAD + H+ + Palmitoyl-CoA  (cytosol)
   Genes: IB49_16825 or IB49_15415 or IB49_05755
   Note: Included by getKEGGModelForOrganism (using HMMs)

2. glutaryl-CoA:electron-transfer flavoprotein 2,3-oxidoreductase (decarboxylating), EC 1.3.8.6
   CO2 + Crotonoyl-CoA + FADH2 -> FAD + 2 H+ + Glutaryl-CoA  (cytosol)
   Genes: IB49_12835
   Note: Included by getKEGGModelForOrganism (using HMMs)

3. octanoyl-CoA:electron-transfer flavoprotein 2-oxidoreductase, EC 1.3.3.6, 1.3.8.7, 1.3.8.8, 1.3.99.-
   FADH2 + trans-Oct-2-enoyl-CoA -> FAD + H+ + Octanoyl-CoA  (cytosol)
   Genes: IB49_16825 or IB49_15415 or IB49_05755
   Note: Included by getKEGGModelForOrganism (using HMMs)

4. lauroyl-CoA:electron-transfer flavoprotein 2,3-oxidoreductase, EC 1.3.3.6, 1.3.8.7, 1.3.8.8, 1.3.99.-
   FADH2 + 2-trans-Dodecenoyl-CoA -> FAD + H+ + Lauroyl-CoA  (cytosol)
   Genes: IB49_16825 or IB49_15415 or IB49_05755
   Note: Included by getKEGGModelForOrganism (using HMMs)

5. tetradecanoyl-CoA:electron-transfer flavoprotein 2,3-oxidoreductase, EC 1.3.3.6, 1.3.8.7, 1.3.8.8, 1.3.8.9
   FADH2 + trans-Tetradec-2-enoyl-CoA -> FAD + H+ + Tetradecanoyl-CoA  (cytosol)
   Genes: IB49_16825 or IB49_15415 or IB49_05755
   Note: Included by getKEGGModelForOrganism (using HMMs)

6. hexanoyl-CoA:electron-transfer flavoprotein 2,3-oxidoreductase, EC 1.3.3.6, 1.3.8.1, 1.3.8.7, 1.3.8.8
   FADH2 + trans-Hex-2-enoyl-CoA -> FAD + H+ + Hexanoyl-CoA  (cytosol)
   Genes: IB49_09520 or IB49_16825 or IB49_15415 or IB49_05755
   Note: Included by getKEGGModelForOrganism (using HMMs)

7. decanoyl-CoA:electron-transfer flavoprotein 2,3-oxidoreductase, EC 1.3.3.6, 1.3.8.7, 1.3.8.8, 1.3.99.-
   FADH2 + trans-Dec-2-enoyl-CoA -> FAD + H+ + Decanoyl-CoA  (cytosol)
   Genes: IB49_16825 or IB49_15415 or IB49_05755
   Note: Included by getKEGGModelForOrganism (using HMMs)

8. cis,cis-3,6-Dodecadienoyl-CoA delta3-cis-delta2-trans-isomerase, EC 5.3.3.8
   cis,cis-3,6-Dodecadienoyl-CoA <-> trans,cis-Lauro-2,6-dienoyl-CoA  (cytosol)
   Genes: IB49_09530
   Note: Included by getKEGGModelForOrganism (using HMMs)

Subsystem: Fatty acid degradation